Glycerophospholipid metabolism in Homo sapiens
Subsystem of blankName (saracardoso/Metabolic_Models), a genome-scale metabolic model of Homo sapiens. It holds 94 reactions and 109 genes.

1. MAR00448, EC 2.7.1.30
   ATP + glycerol -> ADP + H+ + sn-glycerol-3-phosphate  (mitochondria)
   Genes: GK5 or GK2 or GK or GK3
   Evidence: PMID 6316940 Closed in the default model.

2. MAR00579, EC 2.3.1.15
   sn-glycerol-3-phosphate + acyl-CoA pool -> CoA + 1-acylglycerol-3P pool  (mitochondria)
   Genes: GPAM or GPAT3 or GPAT4 or GPAT2
   Evidence: PMID 12573444, 17170135, 17389595

3. MAR00580, EC 2.3.1.51
   1-acylglycerol-3P pool + acyl-CoA pool -> CoA + phosphatidate-CL pool  (mitochondria)
   Genes: ABHD5 or AGPAT4 or MBOAT2 or AGPAT5 or AGPAT3 or AGPAT2 or MBOAT1 or LCLAT1 or AGPAT1
   Evidence: PMID 16620771

4. MAR00581, EC 2.7.7.41
   CTP + H+ + phosphatidate-CL pool -> CDP-diacylglycerol-CL pool + PPi  (mitochondria)
   Genes: CDS2 or CDS1
   Evidence: PMID 1330695, 9115637

5. MAR00582, EC 2.7.8.5
   CDP-diacylglycerol-CL pool + sn-glycerol-3-phosphate -> CMP + H+ + PGP-CL pool  (mitochondria)
   Genes: PGS1
   Evidence: PMID 10799718, 12531542, 566612 Closed in the default model.

6. MAR00584, EC 3.1.3.27
   H2O + PGP-CL pool -> PG-CL pool + Pi  (mitochondria)
   Evidence: PMID 10799718, 12531542, 566612 Closed in the default model.

7. MAR00586, EC 2.7.8.-
   CDP-diacylglycerol-CL pool + PG-CL pool -> CL pool + CMP + H+  (mitochondria)
   Genes: CRLS1
   Evidence: PMID 10799718, 12531542, 1550861, 566612, 7833797 Closed in the default model.

8. MAR00481, EC 1.1.1.8
   DHAP + H+ + NADH -> NAD+ + sn-glycerol-3-phosphate  (peroxisome)
   Genes: GPD1L or GPD1
   Evidence: PMID 17045662, 7772607

9. MAR00589, EC 2.3.1.51
   1-acylglycerol-3P pool + acyl-CoA pool -> CoA + phosphatidate-LD-PC pool  (cytosol)
   Genes: ABHD5 or AGPAT4 or MBOAT2 or AGPAT5 or AGPAT3 or AGPAT2 or MBOAT1 or LCLAT1 or AGPAT1
   Evidence: PMID 16620771

10. MAR00597, EC 3.1.3.4
   H2O + phosphatidate-LD-PC pool -> 1,2-diacylglycerol-LD-PC pool + Pi  (cytosol)
   Genes: PLPP1 or LPIN2 or PLPPR2 or PLPPR4 or PLPPR3 or LPIN3 or LPIN1 or PLPP2 or PLPP5 or PLPP3 or PLPP4
   Evidence: PMID 8403799, 9370313

11. MAR00625, EC 2.7.8.2
   1,2-diacylglycerol-LD-PC pool + CDP-choline -> CMP + H+ + PC-LD pool  (cytosol)
   Genes: CHPT1 or CEPT1
   Evidence: PMID 3029085, 6295501

12. MAR00623, EC 2.7.8.29
   PC-LD pool + serine -> choline + PS-LD pool  (cytosol)
   Genes: PTDSS1
   Evidence: PMID 10718344, 10600531 Closed in the default model.

13. MAR00636, EC 2.7.1.32
   ATP + choline -> ADP + H+ + phosphocholine  (cytosol)
   Genes: CHKB or CHKA
   Evidence: PMID 11964179, 1618328, 199433, 9370318 Closed in the default model.

14. MAR00638, EC 2.7.7.15
   CTP + H+ + phosphocholine -> CDP-choline + PPi  (cytosol)
   Genes: PCYT1B or PCYT1A
   Evidence: PMID 10480912, 2557076, 8385107, 9593753

15. MAR00468, EC 2.7.8.2
   1,2-diacylglycerol-bile-PC pool + CDP-choline -> bile-PC pool + CMP + H+  (cytosol)
   Genes: CHPT1 or CEPT1
   Evidence: PMID 3029085, 6295501

16. MAR08424, EC 3.1.3.75
   H2O + phosphocholine -> choline + Pi  (cytosol)
   Genes: PHOSPHO1

17. MAR00640, EC 2.3.1.6
   acetyl-CoA + choline -> acetylcholine + CoA  (cytosol)
   Genes: CHAT Closed in the default model.

18. MAR00641, EC 3.1.1.7, 3.1.1.8
   acetylcholine + H2O -> acetate + choline + H+  (cytosol)
   Genes: ACHE or BCHE Closed in the default model.

19. MAR00627, EC 4.1.1.65
   H+ + PS-LD pool -> CO2 + PE-LD pool  (cytosol)
   Genes: PISD

20. MAR00622, EC 2.7.8.29
   PE-LD pool + serine -> ethanolamine + PS-LD pool  (cytosol)
   Genes: PTDSS2
   Evidence: PMID 15052332

21. MAR00647, EC 4.3.1.7
   ethanolamine -> acetaldehyde + H+ + NH3  (cytosol) Closed in the default model.

22. MAR00648, EC 2.7.1.82
   ATP + ethanolamine -> ADP + ethanolamine-phosphate + H+  (cytosol)
   Genes: CHKB or CHKA or ETNK1 or ETNK2
   Evidence: PMID 216713, 9370318 Closed in the default model.

23. MAR00649, EC 3.1.3.75
   ethanolamine-phosphate + H2O -> ethanolamine + Pi  (cytosol)
   Genes: PHOSPHO1
   Evidence: PMID 14983068

24. MAR00651, EC 2.7.7.14
   CTP + ethanolamine-phosphate + H+ -> CDP-ethanolamine + PPi  (cytosol)
   Genes: PCYT2
   Evidence: PMID 8385107

25. MAR00614, EC 2.7.8.1
   1,2-diacylglycerol-LD-PE pool + CDP-ethanolamine -> CMP + H+ + PE-LD pool  (cytosol)
   Genes: CEPT1 or SELENOI
   Evidence: PMID 17132865

26. MAR00642, EC 3.1.4.4
   H2O + PE-LD pool -> ethanolamine + H+ + phosphatidate-LD-PE pool  (cytosol)
   Genes: PLD1 or PLD3 or PLD2 or PLD4
   Evidence: PMID 1869526 Closed in the default model.

27. MAR00598, EC 3.1.3.4
   H2O + phosphatidate-LD-PE pool -> 1,2-diacylglycerol-LD-PE pool + Pi  (cytosol)
   Genes: PLPP1 or LPIN2 or PLPPR2 or PLPPR4 or PLPPR3 or LPIN3 or LPIN1 or PLPP2 or PLPP5 or PLPP3 or PLPP4
   Evidence: PMID 8403799, 9370313

28. MAR00643, EC 3.1.1.4
   H2O + PE-LD pool -> 1-acyl-PE pool + H+ + fatty acid pool  (cytosol)
   Genes: PLA2G10 or PLA2G3 or PLA2G4C or PLA2G4A or PLA2G2D or PLA2G12A or PLA2G5 or PLA2G12B or PLA2G2F or PLA2G4D or PLB1 or PLA2G4F or JMJD7-PLA2G4B or PLA2G1B or PLAAT3 or PLA2G6 or PLA2G2C or PLA2G4E or PLA2G2A or PLA2G2E or PLA2G4B Closed in the default model.

29. MAR00644, EC 2.3.1.23
   1-acyl-PE pool + acyl-CoA pool -> CoA + PE-LD pool  (cytosol)
   Genes: LPCAT2 or LPCAT3 or LPCAT1 or LPCAT4 Closed in the default model.

30. MAR00653, EC 2.1.1.17
   PE-LD pool + SAM -> H+ + PE-NME-LD pool + SAH  (cytosol)
   Genes: PEMT Closed in the default model.

31. MAR00654, EC 2.1.1.17
   PE-NME-LD pool + SAM -> H+ + PPE-NME2-LD pool + SAH  (cytosol)
   Genes: PEMT
   Evidence: PMID 12431977 Closed in the default model.

32. MAR00657, EC 2.1.1.17
   PPE-NME2-LD pool + SAM -> H+ + PC-LD pool + SAH  (cytosol)
   Genes: PEMT
   Evidence: PMID 12431977 Closed in the default model.

33. MAR00629, EC 3.1.4.4
   H2O + PC-LD pool -> choline + H+ + phosphatidate-LD-PC pool  (cytosol)
   Genes: PLD1 or PLD3 or PLD2 or PLD4 or PLD6
   Evidence: PMID 10425394, 10818442, 1869526 Closed in the default model.

34. MAR00630, EC 3.1.1.4
   H2O + PC-LD pool -> 2-lysolecithin pool + H+ + fatty acid pool  (cytosol)
   Genes: PLA2G10 or PLA2G3 or PLA2G4C or PLA2G4A or PLA2G2D or PLA2G12A or PLA2G5 or PLA2G12B or PLA2G2F or PLA2G4D or PLB1 or PLA2G4F or JMJD7-PLA2G4B or PLA2G1B or PLAAT3 or PLA2G6 or PLA2G2C or PLA2G4E or PLA2G2A or PLA2G2E or PLA2G4B
   Evidence: PMID 11275266, 14744027, 7356635 Closed in the default model.

35. MAR00632, EC 2.3.1.23
   2-lysolecithin pool + acyl-CoA pool -> CoA + PC-LD pool  (cytosol)
   Genes: LPCAT2 or LPCAT3 or LPCAT1 or LPCAT4 Closed in the default model.

36. MAR00634, EC 2.3.1.43
   cholesterol + PC-LD pool -> 2-lysolecithin pool + cholesterol-ester pool  (cytosol)
   Genes: LCAT
   Evidence: PMID 4335615, 4340992, 9829992

37. MAR00633, EC 3.1.1.5
   2-lysolecithin pool + H2O -> H+ + sn-glycerol-3-PC + fatty acid pool  (cytosol)
   Genes: LYPLA2 or PNPLA6 or PLA2G15 or LGALS13 or CLC or PLA2G4A or LYPLA1 or PNPLA7 or PNPLA8 or PLB1 or ASPG or CLCF1

38. MAR00635, EC 3.1.4.2
   H2O + sn-glycerol-3-PC -> choline + H+ + sn-glycerol-3-phosphate  (cytosol)
   Genes: GPCPD1 Closed in the default model.

39. MAR00483, EC 1.1.5.3
   sn-glycerol-3-phosphate [cytosol] + ubiquinone [mitochondria] -> DHAP [cytosol] + ubiquinol [mitochondria]
   Genes: GPD2
   Evidence: PMID 11955283, 2115809, 2923620, 3338458, 340460, 8401296, 8549872, 8579375, 9171333, 9244403, 9559543 Closed in the default model.

40. MAR00478, EC 1.1.1.94
   DHAP + H+ + NADPH -> NADP+ + sn-glycerol-3-phosphate  (cytosol)
   Genes: GPD1
   Evidence: PMID 16460752 Closed in the default model.

41. MAR00482, EC 1.1.5.3
   FAD + sn-glycerol-3-phosphate -> DHAP + FADH2  (cytosol)
   Genes: GPD2 Closed in the default model.

42. MAR00479, EC 1.1.1.8
   DHAP + H+ + NADH -> NAD+ + sn-glycerol-3-phosphate  (cytosol)
   Genes: GPD1L or GPD1
   Evidence: PMID 17045662, 7772607 Closed in the default model.

43. Phosphatidyl-CMP: Glycerophosphate Phosphatidyltransferase, EC 2.7.8.11
   sn-glycerol-3-phosphate + CDP-diacylglycerol-CL pool -> CMP + H+ + PGP-CL pool  (cytosol)
   Genes: PGS1
   Evidence: PMID 10799718

44. Phosphatidylglycerol Phosphate Phosphatase (Homo Sapiens), EC 3.1.3.27
   H2O + PGP-CL pool -> Pi + PG-CL pool  (cytosol)
   Genes: PTPMT1
   Evidence: PMID 10799718

45. Cardiolipin Synthase (Homo Sapiens), EC 2.3.1.21
   PG-CL pool + CDP-diacylglycerol-CL pool -> CL pool + CMP + H+  (cytosol)
   Genes: CRLS1
   Evidence: PMID 10799718

46. MAR09805, EC 3.1.4.38
   H2O + sn-glycerol-3-PC -> glycerol + H+ + phosphocholine  (cytosol)
   Genes: ENPP6 Closed in the default model.

47. MAR00450, EC 2.7.1.30
   ATP + glycerol -> ADP + H+ + sn-glycerol-3-phosphate  (cytosol)
   Genes: GK5 or GK2 or GK or GK3
   Evidence: PMID 15845384, 6316940 Closed in the default model.

48. Glycerophosphocholine Phosphodiesterase, EC 3.1.4.2
   H2O + sn-glycerol-3-PC -> choline + H+ + Glycerol 2-Phosphate  (cytosol)
   Genes: GPCPD1
   Evidence: PMID 182119, 3829393 Closed in the default model.

49. MAR07597
   alkyl-glycerone-3-phosphate + 2 H+ + NADPH + fatty acid pool -> 2-acyl-1-alkyl-sn-glycero-3-phosphate + H2O + NADP+  (cytosol)

50. MAR00645, EC 3.1.1.5
   1-acyl-PE pool + H2O -> H+ + sn-glycerol-3-PE + fatty acid pool  (cytosol)
   Genes: LYPLA2 or PNPLA6 or PLA2G15 or LGALS13 or CLC or PLA2G4A or LYPLA1 or PNPLA7 or PNPLA8 or PLB1 or ASPG or CLCF1 Closed in the default model.

51. MAR00646, EC 3.1.4.2
   H2O + sn-glycerol-3-PE -> ethanolamine + H+ + sn-glycerol-3-phosphate  (cytosol)
   Genes: GPCPD1 Closed in the default model.

52. MAR00615, EC 2.7.8.1
   1,2-diacylglycerol-LD-PS pool + CDP-ethanolamine -> CMP + H+ + PE-PS-LD pool  (cytosol)
   Genes: CEPT1 or SELENOI
   Evidence: PMID 17132865

53. MAR00616, EC 4.1.1.65
   CO2 + PE-PS-LD pool -> H+ + PS-LD pool  (cytosol)
   Genes: PISD
   Evidence: PMID 15052332, 6859873, 9211308

54. MAR00660, EC 3.1.4.4
   H2O + PS-LD pool -> H+ + phosphatidate-LD-PS pool + serine  (cytosol)
   Genes: PLD1 or PLD3 or PLD2 or PLD4
   Evidence: PMID 11182251

55. MAR00599, EC 3.1.3.4
   H2O + phosphatidate-LD-PS pool -> 1,2-diacylglycerol-LD-PS pool + Pi  (cytosol)
   Genes: PLPP1 or LPIN2 or PLPPR2 or PLPPR4 or PLPPR3 or LPIN3 or LPIN1 or PLPP2 or PLPP5 or PLPP3 or PLPP4
   Evidence: PMID 8403799, 9370313

56. MAR04627, EC 2.1.1.103
   ethanolamine-phosphate + SAM -> H+ + N-methylethanolamine-phosphate + SAH  (cytosol)
   Genes: CYP27A1
   Evidence: PMID 2403362 Closed in the default model.

57. MAR04838, EC 2.1.1.103
   N-methylethanolamine-phosphate + SAM -> 2 H+ + phosphodimethylethanolamine + SAH  (cytosol)
   Genes: CYP27A1
   Evidence: PMID 2403362 Closed in the default model.

58. MAR04839, EC 2.1.1.103
   phosphodimethylethanolamine + SAM -> phosphocholine + SAH  (cytosol)
   Genes: CYP27A1
   Evidence: PMID 2403362 Closed in the default model.

59. MAR00590, EC 2.3.1.51
   1-acylglycerol-3P pool + acyl-CoA pool -> CoA + phosphatidate-LD-PE pool  (cytosol)
   Genes: ABHD5 or AGPAT4 or MBOAT2 or AGPAT5 or AGPAT3 or AGPAT2 or MBOAT1 or LCLAT1 or AGPAT1
   Evidence: PMID 16620771 Closed in the default model.

60. MAR00591, EC 2.3.1.51
   1-acylglycerol-3P pool + acyl-CoA pool -> CoA + phosphatidate-LD-PS pool  (cytosol)
   Genes: ABHD5 or AGPAT4 or MBOAT2 or AGPAT5 or AGPAT3 or AGPAT2 or MBOAT1 or LCLAT1 or AGPAT1
   Evidence: PMID 16620771 Closed in the default model.

61. MAR00592, EC 2.3.1.51
   1-acylglycerol-3P pool + acyl-CoA pool -> CoA + phosphatidate-LD-PI pool  (cytosol)
   Genes: ABHD5 or AGPAT4 or MBOAT2 or AGPAT5 or AGPAT3 or AGPAT2 or MBOAT1 or LCLAT1 or AGPAT1
   Evidence: PMID 16620771 Closed in the default model.

62. MAR00600, EC 3.1.3.4
   H2O + phosphatidate-LD-PI pool -> 1,2-diacylglycerol-LD-PI pool + Pi  (cytosol)
   Genes: PLPP1 or LPIN2 or PLPPR2 or PLPPR4 or PLPPR3 or LPIN3 or LPIN1 or PLPP2 or PLPP5 or PLPP3 or PLPP4
   Evidence: PMID 8403799, 9370313 Closed in the default model.

63. MAR00607, EC 2.7.7.41
   CDP-diacylglycerol-LD-PI pool + PPi <-> CTP + H+ + phosphatidate-LD-PI pool  (cytosol)
   Genes: CDS2 or CDS1
   Evidence: PMID 1330695, 9370329

64. Phosphatidate Cytidylyltransferase, EC 2.7.7.41
   CTP + H+ + phosphatidate-LD-PI pool -> CDP-diacylglycerol-LD-PI pool + PPi  (cytosol)
   Genes: CDS2 or CDS1 Closed in the default model.

65. MAR00610, EC 2.7.8.11
   CDP-diacylglycerol-LD-PI pool + inositol -> CMP + H+ + PI pool  (cytosol)
   Genes: CDIPT
   Evidence: PMID 9370331 Closed in the default model.

66. MAR00593, EC 2.3.1.51
   1-acylglycerol-3P pool + acyl-CoA pool -> CoA + phosphatidate-LD-SM pool  (cytosol)
   Genes: ABHD5 or AGPAT4 or MBOAT2 or AGPAT5 or AGPAT3 or AGPAT2 or MBOAT1 or LCLAT1 or AGPAT1
   Evidence: PMID 16620771 Closed in the default model.

67. MAR00601, EC 3.1.3.4
   H2O + phosphatidate-LD-SM pool -> 1,2-diacylglycerol-LD-SM pool + Pi  (cytosol)
   Genes: PLPP1 or LPIN2 or PLPPR2 or PLPPR4 or PLPPR3 or LPIN3 or LPIN1 or PLPP2 or PLPP5 or PLPP3 or PLPP4
   Evidence: PMID 8403799, 9370313 Closed in the default model.

68. MAR00594, EC 2.3.1.51
   1-acylglycerol-3P-bile-PC pool + acyl-CoA-bile-PC pool -> CoA + phosphatidate-bile-PC pool  (cytosol)
   Genes: ABHD5 or AGPAT4 or MBOAT2 or AGPAT5 or AGPAT3 or AGPAT2 or MBOAT1 or LCLAT1 or AGPAT1
   Evidence: PMID 16620771

69. MAR00602, EC 3.1.3.4
   H2O + phosphatidate-bile-PC pool -> 1,2-diacylglycerol-bile-PC pool + Pi  (cytosol)
   Genes: PLPP1 or LPIN2 or PLPPR2 or PLPPR4 or PLPPR3 or LPIN3 or LPIN1 or PLPP2 or PLPP5 or PLPP3 or PLPP4
   Evidence: PMID 15258914, 17463059

70. MAR00613, EC 2.7.8.11
   CDP-diacylglycerol-LD-PI pool + inositol -> CMP + H+ + PI pool  (endoplasmic reticulum)
   Genes: CDIPT
   Evidence: PMID 9370331 Closed in the default model.

71. MAR07591, EC 1.1.1.2
   NADP+ + 1-acylglycerol-3P pool <-> acylglycerone-phosphate + H+ + NADPH  (cytosol)
   Genes: AKR1A1
   Evidence: PMID 7669785

72. MAR07594, EC 2.5.1.26
   acylglycerone-phosphate + Hydroxy Alkyl Chain -> alkyl-glycerone-3-phosphate + H+ + fatty acid pool  (peroxisome)
   Genes: AGPS

73. MAR07612, EC 3.1.1.47
   2-acetyl-1-alkyl-sn-glycero-3-phosphocholine + H2O -> 1-organyl-2-lyso-sn-glycero-3-phosphocholine + acetate + H+  (extracellular)
   Genes: PLA2G7 Closed in the default model.

74. MAR07755, EC 2.7.1.29
   ATP + glycerone -> ADP + DHAP + H+  (extracellular)
   Genes: TKFC Closed in the default model.

75. MAR08362, EC 2.3.1.6
   acetylcholine + CoA -> acetyl-CoA + choline  (nucleus)
   Genes: CHAT Closed in the default model.

76. MAR08421, EC 3.1.1.7, 3.1.1.8
   acetylcholine + H2O -> acetate + choline + H+  (extracellular)
   Genes: ACHE or BCHE Closed in the default model.

77. MAR08519, EC 3.1.1.47
   2-acetyl-1-alkyl-sn-glycero-3-phosphocholine + H2O -> 1-alkyl-2-lysoglycerol-3-phosphocholine + acetate + H+  (extracellular)
   Genes: PLA2G7 Closed in the default model.

78. MAR08522
   1-radyl-2-acyl-sn-glycero-3-phosphocholine + H2O -> 1-alkyl-2-lysoglycerol-3-phosphocholine + H+ + fatty acid pool  (cytosol)

79. MAR08521
   1-alkyl-2-lysoglycerol-3-phosphocholine + acetyl-CoA -> 2-acetyl-1-alkyl-sn-glycero-3-phosphocholine + CoA  (cytosol)
   Genes: LPCAT2 or LPCAT1 or LPCAT4 Closed in the default model.

80. MAR07611, EC 3.1.1.47
   2-acetyl-1-alkyl-sn-glycero-3-phosphocholine + H2O -> 1-organyl-2-lyso-sn-glycero-3-phosphocholine + acetate + H+  (cytosol)
   Genes: PAFAH1B1 or PAFAH1B3 or PAFAH2 or ASPG or PAFAH1B2 Closed in the default model.

81. MAR07613, EC 2.3.1.67
   1-organyl-2-lyso-sn-glycero-3-phosphocholine + acetyl-CoA -> 2-acetyl-1-alkyl-sn-glycero-3-phosphocholine + CoA  (cytosol)
   Genes: LPCAT2 or LPCAT1 Closed in the default model.

82. MAR08518, EC 3.1.1.47
   2-acetyl-1-alkyl-sn-glycero-3-phosphocholine + H2O -> 1-alkyl-2-lysoglycerol-3-phosphocholine + acetate + H+  (cytosol)
   Genes: PAFAH1B1 or PAFAH1B3 or PAFAH2 or ASPG or PAFAH1B2 Closed in the default model.

83. RE3378C, EC 1.14.14.1
   1-alkyl-2-lysoglycerol-3-phosphocholine + H2O -> choline + H+ + 1-Alkyl-Sn-Glycerol 3-Phosphate  (cytosol) Closed in the default model.

84. RE3039C
   acetyl-CoA + 1-Alkyl-Sn-Glycerol 3-Phosphate <-> CoA + 1-Alkyl-2-Acetyl-Sn-Glycerol 3-Phosphate  (cytosol)

85. Alkylacetylglycerophosphatase, EC 3.1.3.59
   H2O + 1-Alkyl-2-Acetyl-Sn-Glycerol 3-Phosphate <-> 1-alkyl-2-acetyl-sn-glycerol + Pi  (cytosol)
   Evidence: PMID 8786821

86. MAR08523, EC 3.1.4.4
   H2O + PC-LD pool -> choline + H+ + phosphatidate-LD-PC pool  (Golgi apparatus)
   Genes: PLD1 or PLD3 or PLD2 or PLD4 Closed in the default model.

87. Phosphatidate Cytidylyltransferase, EC 2.7.7.41
   CTP + H+ + phosphatidate-LD-PI pool -> PPi + CDP-diacylglycerol-LD-PI pool  (mitochondria)
   Genes: CDS2 or CDS1

88. Diacylglycerol Phosphate Kinase (Homo Sapiens), EC 2.7.1.107
   1,2-diacylglycerol-LD-TAG pool + ATP -> ADP + H+ + phosphatidate-LD-TAG pool  (nucleus)
   Genes: DGKZ or DGKI Closed in the default model.

89. Phosphatidylethanolamine N-Methyltransferase, EC 2.1.1.17
   PE-LD pool + 3 SAM -> 3 H+ + PC-LD pool + 3 SAH  (endoplasmic reticulum)
   Genes: PEMT
   Evidence: PMID 9989271 Closed in the default model.

90. MAR08525, EC 3.1.4.4
   H2O + PC-LD pool -> choline + H+ + phosphatidate-LD-PC pool  (endoplasmic reticulum)
   Genes: PLD1 or PLD3 or PLD2 or PLD4 Closed in the default model.

91. Phosphatidylserine Decarboxylase, EC 4.1.1.65
   H+ + PS-LD pool -> CO2 + PE-LD pool  (mitochondria)
   Genes: PISD
   Evidence: PMID 15052331, 9370338 Closed in the default model.

92. Phosphatidylethanolamine N-Methyltransferase, EC 2.1.1.17
   PE-LD pool + 3 SAM -> 3 H+ + 3 SAH + PC-LD pool  (mitochondria)
   Genes: PEMT
   Evidence: PMID 9989271 Closed in the default model.

93. Choline Phosphatase, EC 3.1.4.4
   H2O + PC-LD pool -> choline + H+ + phosphatidate-LD-PC pool  (mitochondria)
   Genes: PLD1
   Evidence: PMID 11481335, 8530346 Closed in the default model.

94. Alcohol Dehydrogenase (NADP+), EC 1.1.1.2
   alkyl-glycerone-3-phosphate + H+ + NADPH -> NADP+ + 1-Alkyl-Sn-Glycerol 3-Phosphate  (cytosol)
   Genes: AKR1A1
   Evidence: PMID 3615425

Genes: GK5, GK2, GK, GK3, CHPT1, CEPT1, GPD1, GPD1L, GPD2, GPAM, GPAT3, GPAT4, GPAT2, ABHD5, AGPAT4, MBOAT2, AGPAT5, AGPAT3, AGPAT2, MBOAT1, LCLAT1, AGPAT1, CDS2, CDS1, PGS1, CRLS1, PLPP1, LPIN2, PLPPR2, PLPPR4, PLPPR3, LPIN3, LPIN1, PLPP2, PLPP5, PLPP3, PLPP4, CDIPT, SELENOI, PISD, PTDSS2, PTDSS1, PLD1, PLD3, PLD2, PLD4, PLD6, PLA2G10, PLA2G3, PLA2G4C, PLA2G4A, PLA2G2D, PLA2G12A, PLA2G5, PLA2G12B, PLA2G2F, PLA2G4D, PLB1, PLA2G4F, JMJD7-PLA2G4B, PLA2G1B, PLAAT3, PLA2G6, PLA2G2C, PLA2G4E, PLA2G2A, PLA2G2E, PLA2G4B, LPCAT2, LPCAT3, LPCAT1, LPCAT4, LYPLA2, PNPLA6, PLA2G15, LGALS13, CLC, LYPLA1, PNPLA7, PNPLA8, ASPG, CLCF1, LCAT, GPCPD1, CHKB, CHKA, PCYT1B, PCYT1A, CHAT, ACHE, BCHE, ETNK1, ETNK2, PHOSPHO1, PCYT2, PEMT, CYP27A1, AKR1A1, AGPS, PAFAH1B1, PAFAH1B3, PAFAH2, PAFAH1B2, PLA2G7, TKFC, ENPP6, DGKZ, DGKI, PTPMT1